SRR22360817_bin.27 (ParkinsonLab/Chicken_microbiome): UDP-N-acetylmuramoyl-pentapeptide biosynthesis II (lysine-containing)
Organism: an organism or community that the file does not name
4 reactions and 4 genes.

- Phosphoenolpyruvate + UDP-N-acetylglucosamine -> Phosphate + UDP-N-acetylglucosamine enolpyruvate in the cytosol. Phosphoenolpyruvate:UDP-N-acetyl-D-glucosamine 1-carboxyvinyl-transferase (EC 2.5.1.7), encoded by k141_31504_3117_1885 or k141_88005_1_1179. KEGG R00660; MetaNetX MNXR105032.
- ATP + D-Glutamate + UDP-N-acetylmuramoyl-L-alanine -> Phosphate + H+ + ADP + UDP-N-acetylmuramoyl-L-alanyl-D-glutamate in the cytosol. UDP-N-acetylmuramoyl-L-alanine:D-glutamate ligase(ADP-forming) (EC 6.3.2.9), encoded by k141_74063_310_1665. KEGG R02783; MetaNetX MNXR105038.
- ATP + Ala-Ala + UDP-N-acetylmuramoyl-L-alanyl-D-glutamyl-L-lysine -> Phosphate + H+ + ADP + UDP-N-acetylmuramoyl-L-alanyl-D-glutamyl-L-lysyl-D-alanyl-D-alanine in the cytosol. UDP-N-acetylmuramoyl-L-alanyl-D-glutamyl-L-lysine:alanyl-D-alanine ligase (ADP-forming) (EC 6.3.2.10), encoded by k141_144222_2550_3803.
- ATP + UDP-N-acetylmuramoyl-L-alanyl-D-gamma-glutamyl-meso-2-6-diaminopimelate + Ala-Ala -> Phosphate + H+ + ADP + UDP-N-acetylmuramoyl-L-alanyl-D-glutamyl-6-carboxy-L-lysyl-D-alanyl- D-alanine in the cytosol. UDP-N-acetylmuramoyl-L-alanyl-D-glutamyl-meso-2,6-diaminoheptanedioate:D-alanyl-D-alanine ligase(ADP-forming) (EC 6.3.2.10), encoded by k141_144222_2550_3803. KEGG R04617; MetaNetX MNXR109004.

Genes: k141_31504_3117_1885, k141_88005_1_1179, k141_74063_310_1665, k141_144222_2550_3803